One subsystem of SRR9222072.asm1 (Gibbons-Lab/2021_microbiome_course_data), a genome-scale metabolic model of an organism or community that the file does not name: 181 reactions and 119 genes (part 1 of 2).
The model file names no subsystems; reactions are grouped by the subsystem or pathway that their identifiers have in BiGG, VMH, KEGG or MetaCyc, so a group may be only a fragment of its pathway.

1. 1,2 diacylglycerol transport via flipping (periplasm to cytoplasm, n-C12:0)
   1,2-Diacyl-sn-glycerol (didodecanoyl, n-C12:0) [periplasm] => 1,2-Diacyl-sn-glycerol (didodecanoyl, n-C12:0) [cytosol]
   MetaNetX MNXR94675

2. 1,2 diacylglycerol transport via flipping (periplasm to cytoplasm, n-C14:0)
   1,2-Diacyl-sn-glycerol (ditetradecanoyl, n-C14:0) [periplasm] => 1,2-Diacyl-sn-glycerol (ditetradecanoyl, n-C14:0) [cytosol]
   MetaNetX MNXR94676

3. 1,2 diacylglycerol transport via flipping (periplasm to cytoplasm, n-C14:1)
   1,2-Diacyl-sn-glycerol (ditetradec-7-enoyl, n-C14:1) [periplasm] => 1,2-Diacyl-sn-glycerol (ditetradec-7-enoyl, n-C14:1) [cytosol]
   MetaNetX MNXR94677

4. 1,2 diacylglycerol transport via flipping (periplasm to cytoplasm, n-C16:0)
   1,2-Diacyl-sn-glycerol (dihexadecanoyl, n-C16:0) [periplasm] => 1,2-Diacyl-sn-glycerol (dihexadecanoyl, n-C16:0) [cytosol]
   MetaNetX MNXR94678

5. 1,2 diacylglycerol transport via flipping (periplasm to cytoplasm, n-C16:1)
   1,2-Diacyl-sn-glycerol (dihexadec-9-enoyl, n-C16:1) [periplasm] => 1,2-Diacyl-sn-glycerol (dihexadec-9-enoyl, n-C16:1) [cytosol]
   MetaNetX MNXR94679

6. 1,2 diacylglycerol transport via flipping (periplasm to cytoplasm, n-C18:0)
   1,2-Diacyl-sn-glycerol (dioctadecanoyl, n-C18:0) [periplasm] => 1,2-Diacyl-sn-glycerol (dioctadecanoyl, n-C18:0) [cytosol]
   MetaNetX MNXR94680

7. 1,2 diacylglycerol transport via flipping (periplasm to cytoplasm, n-C18:1)
   1,2-Diacyl-sn-glycerol (dioctadec-11-enoyl, n-C18:1) [periplasm] => 1,2-Diacyl-sn-glycerol (dioctadec-11-enoyl, n-C18:1) [cytosol]
   MetaNetX MNXR94681

8. 2 5 diketo D gluconate transport via proton symport  reversible  periplasm
   2,5-diketo-D-gluconate [periplasm] + H+ [periplasm] => 2,5-diketo-D-gluconate [cytosol] + H+ [cytosol]

9. 2-Acyl-sn-glycero-3-phosphatidate (n-C14:1) transporter via facilitated diffusion (periplasm)
   2-tetradec-7-enoyl-sn-glycerol 3-phosphate [periplasm] => 2-tetradec-7-enoyl-sn-glycerol 3-phosphate [cytosol]
   MetaNetX MNXR94745

10. 2-Acyl-sn-glycero-3-phosphatidate (n-C16:1) transporter via facilitated diffusion (periplasm)
   2-hexadec-9-enoyl-sn-glycerol 3-phosphate [periplasm] => 2-hexadec-9-enoyl-sn-glycerol 3-phosphate [cytosol]
   MetaNetX MNXR94747

11. 2-Acyl-sn-glycero-3-phosphoethanolamine (n-C14:1) transporter via facilitated diffusion (periplasm)
   2-Acyl-sn-glycero-3-phosphoethanolamine (n-C14:1) [periplasm] => 2-Acyl-sn-glycero-3-phosphoethanolamine (n-C14:1) [cytosol]
   MetaNetX MNXR94752

12. 2-Acyl-sn-glycero-3-phosphoethanolamine (n-C16:1) transporter via facilitated diffusion (periplasm)
   2-Acyl-sn-glycero-3-phosphoethanolamine (n-C16:1) [periplasm] => 2-Acyl-sn-glycero-3-phosphoethanolamine (n-C16:1) [cytosol]
   MetaNetX MNXR94754

13. P-aminobenzoyl glutamate:H+ symporter
   4-aminobenzoyl-glutamate [periplasm] + H+ [periplasm] => 4-aminobenzoyl-glutamate [cytosol] + H+ [cytosol]
   Genes: k79_6_19

14. N-Acetyl-D-glucosamine transport via PEP:Pyr PTS  (periplasm)
   N-Acetyl-D-glucosamine [periplasm] + Phosphoenolpyruvate [cytosol] => N-Acetyl-D-glucosamine 6-phosphate [cytosol] + Pyruvate [cytosol]
   Genes: k79_104_199 or (k79_104_199 and k79_83_73) or (k79_83_75 and k79_83_76) or (k79_83_73 and k79_83_75 and k79_83_76)
   MetaNetX MNXR95253

15. Acetate transport in via proton symport
   Acetate [periplasm] + 2 H+ [periplasm] => Acetate [cytosol] + 2 H+ [cytosol]
   Genes: k79_44_57

16. Adenine transport via proton symport (reversible) (periplasm)
   Adenine [periplasm] + H+ [periplasm] => Adenine [cytosol] + H+ [cytosol]
   Genes: k79_101_7 or k79_37_8
   Rhea 28719, 28720; MetaNetX MNXR95446

17. Adenosine transport in via proton symport (periplasm)
   Adenosine [periplasm] + H+ [periplasm] => Adenosine [cytosol] + H+ [cytosol]
   Genes: k79_104_162
   Rhea 29987, 29988; MetaNetX MNXR95461

18. AEP transport via ABC system periplasm
   2-Aminoethylphosphonate [periplasm] + ATP [cytosol] + H2O [cytosol] => 2-Aminoethylphosphonate [cytosol] + ADP [cytosol] + H+ [cytosol] + Phosphate [cytosol]
   Genes: k79_104_157 or (k79_70_52 and k79_70_54)
   Rhea 32775, 32776; MetaNetX MNXR95498

19. Quorum signal AI-2 exporter
   (2R,4S)-2-methyl-2,3,3,4-tetrahydroxytetrahydrofuran [cytosol] => (2R,4S)-2-methyl-2,3,3,4-tetrahydroxytetrahydrofuran [periplasm]
   Genes: k79_116_28

20. D-alanyl-D-alanine (DalaDala) transport via ABC system (periplasm)
   D-Alanyl-D-alanine [periplasm] + ATP [cytosol] + H2O [cytosol] => ADP [cytosol] + D-Alanyl-D-alanine [cytosol] + H+ [cytosol] + Phosphate [cytosol]
   Genes: (k79_70_21 and k79_83_20) or (k79_70_21 and k79_83_18 and k79_83_20) or (k79_83_18 and k79_83_19 and k79_83_20 and k79_83_21) or (k79_117_59 and k79_83_18 and k79_83_19 and k79_83_20 and k79_83_21) or (k79_70_21 and k79_83_18 and k79_83_19 and k79_83_20 and k79_83_21) or (k79_83_18 and k79_83_19 and k79_83_20 and k79_83_21 and k79_83_22)
   MetaNetX MNXR95677

21. L-alanine transport via ABC system (periplasm)
   L-Alanine [periplasm] + ATP [cytosol] + H2O [cytosol] => ADP [cytosol] + L-Alanine [cytosol] + H+ [cytosol] + Phosphate [cytosol]
   Genes: k79_109_86 or k79_121_52 or k79_87_56
   MetaNetX MNXR95703

22. L-alanine transport in via sodium symport (periplasm)
   L-Alanine [periplasm] + Sodium [periplasm] => L-Alanine [cytosol] + Sodium [cytosol]
   Genes: k79_85_37
   Rhea 29283, 29284; MetaNetX MNXR95692

23. D-allose transport via ABC system (periplasm)
   D-Allose [periplasm] + ATP [cytosol] + H2O [cytosol] => ADP [cytosol] + D-Allose [cytosol] + H+ [cytosol] + Phosphate [cytosol]
   Genes: k79_110_33
   MetaNetX MNXR95775

24. Arbutin transport via PEP:Pyr PTS (periplasm)
   Arbutin [periplasm] + Phosphoenolpyruvate [cytosol] => Arbutin 6-phosphate [cytosol] + Pyruvate [cytosol]
   Genes: (k79_121_72 and k79_83_73) or (k79_60_104 and k79_83_73)
   Rhea 34943, 34944; MetaNetX MNXR95932

25. L-arginine transport via ABC system (periplasm), EC 3.6.3.21
   L-Arginine [periplasm] + ATP [cytosol] + H2O [cytosol] => ADP [cytosol] + L-Arginine [cytosol] + H+ [cytosol] + Phosphate [cytosol]
   Genes: k79_106_10 or k79_118_47 or k79_29_29 or (k79_106_10 and k79_118_48) or (k79_106_10 and k79_2_5) or (k79_106_11 and k79_2_6) or (k79_118_47 and k79_121_78) or (k79_118_47 and k79_50_9) or (k79_2_6 and k79_50_9)
   Rhea 29879, 29880; MetaNetX MNXR95952

26. L-aspartate transport via ABC system (periplasm), EC 3.6.3.21
   L-Aspartate [periplasm] + ATP [cytosol] + H2O [cytosol] => ADP [cytosol] + L-Aspartate [cytosol] + H+ [cytosol] + Phosphate [cytosol]
   Genes: (k79_106_11 and k79_118_49) or (k79_106_11 and k79_2_6) or (k79_118_49 and k79_2_5) or (k79_118_49 and k79_87_44) or (k79_2_5 and k79_2_6)
   Rhea 29039, 29040; MetaNetX MNXR96103

27. L-aspartate uptake via facillitated diffusion
   L-Aspartate [periplasm] <=> L-Aspartate [cytosol]
   Genes: k79_87_54

28. Succinate:aspartate antiporter (periplasm)
   L-Aspartate [periplasm] + Succinate [cytosol] <=> L-Aspartate [cytosol] + Succinate [periplasm]
   Genes: k79_77_13
   Rhea 29343, 29344; MetaNetX MNXR104611

29. Succinate transport via diffusion in (periplasm)
   Succinate [periplasm] <=> Succinate [cytosol]
   Genes: k79_87_54

30. Succinate:fumarate antiporter (periplasm)
   Fumarate [periplasm] + Succinate [cytosol] <=> Fumarate [cytosol] + Succinate [periplasm]
   Genes: k79_77_13
   Rhea 29323, 29324; MetaNetX MNXR104633

31. Fumarate transport via diffusion in (periplasm)
   Fumarate [periplasm] <=> Fumarate [cytosol]
   Genes: k79_87_54

32. Succinate transport via proton symport (2 H) (periplasm)
   2 H+ [periplasm] + Succinate [periplasm] => 2 H+ [cytosol] + Succinate [cytosol]
   Genes: k79_44_57
   Rhea 29303, 29304; MetaNetX MNXR104620

33. Succinate:malate antiporter (periplasm)
   L-Malate [periplasm] + Succinate [cytosol] <=> L-Malate [cytosol] + Succinate [periplasm]
   Genes: k79_77_13
   Rhea 29327, 29328; MetaNetX MNXR97456

34. Aspartate transport via proton symport (2 H) (periplasm)
   L-Aspartate [periplasm] + 2 H+ [periplasm] => L-Aspartate [cytosol] + 2 H+ [cytosol]
   Genes: k79_44_57
   Rhea 29287, 29288; MetaNetX MNXR96104

35. Bicarbonate transport via ABC system (periplasm)
   ATP [cytosol] + H2O [cytosol] + Bicarbonate [periplasm] => ADP [cytosol] + H+ [cytosol] + Bicarbonate [cytosol] + Phosphate [cytosol]
   Genes: k79_109_86 and k79_37_58
   MetaNetX MNXR96227

36. Benzoate transport in via proton symport  2H
   Benzoate [periplasm] + 2 H+ [periplasm] => Benzoate [cytosol] + 2 H+ [cytosol]
   Genes: k79_44_57

37. Calcium transport via ABC system (periplasm), EC 3.6.3.8
   ATP [cytosol] + Calcium [periplasm] + H2O [cytosol] => ADP [cytosol] + Calcium [cytosol] + H+ [cytosol] + Phosphate [cytosol]
   Genes: k79_121_113
   Rhea 18105, 18106; MetaNetX MNXR96434

38. Cellobiose transport via PEPPyr PTS
   Cellobiose [extracellular space] + Phosphoenolpyruvate [cytosol] => 6-Phospho-beta-D-glucosyl-(1,4)-D-glucose [cytosol] + Pyruvate [cytosol]
   Genes: k79_83_73 or (k79_60_104 and k79_83_73) or (k79_83_73 and k79_83_74) or (k79_83_73 and k79_99_2) or (k79_83_73 and k79_83_74 and k79_99_2)
   MetaNetX MNXR96586

39. L-Cysteinylglycine (Cys-Gly) transport via ABC system (periplasm)
   ATP [cytosol] + Cys Gly [periplasm] + H2O [cytosol] => ADP [cytosol] + Cys Gly [cytosol] + H+ [cytosol] + Phosphate [cytosol]
   Genes: (k79_83_18 and k79_83_19 and k79_83_20 and k79_83_21) or (k79_117_59 and k79_83_18 and k79_83_19 and k79_83_20 and k79_83_21) or (k79_70_21 and k79_83_18 and k79_83_19 and k79_83_20 and k79_83_21) or (k79_83_18 and k79_83_19 and k79_83_20 and k79_83_21 and k79_83_22)
   MetaNetX MNXR96656

40. Choline transport via ABC system (periplasm)
   ATP [cytosol] + Choline [periplasm] + H2O [cytosol] => ADP [cytosol] + Choline [cytosol] + H+ [cytosol] + Phosphate [cytosol]
   Genes: k79_104_157 or k79_116_41 or k79_121_78 or k79_70_5 or k79_70_54
   Rhea 38715, 38716; MetaNetX MNXR96691

41. Chitobiose transport via PEP:Pyr PTS (periplasm)
   N,N'-diacetylchitobiose [periplasm] + Phosphoenolpyruvate [cytosol] => Diacetylchitobiose-6-phosphate [cytosol] + Pyruvate [cytosol]
   Genes: k79_83_73
   MetaNetX MNXR138170

42. Chloramphenicol transport via diffusion  periplasm to cytosol
   Chloramphenicol [periplasm] => Chloramphenicol [cytosol]

43. CO2 transporter via diffusion (periplasm)
   CO2 [periplasm] <=> CO2 [cytosol]
   Genes: none (spontaneous)
   MetaNetX MNXR96810

44. Creatine transport via proton symport  reversible  periplasm
   Creatine cytosol [periplasm] + H+ [periplasm] => Creatine cytosol [cytosol] + H+ [cytosol]

45. L-carnitine transport via ABC system (periplasm)
   ATP [cytosol] + L-Carnitine [periplasm] + H2O [cytosol] => ADP [cytosol] + L-Carnitine [cytosol] + H+ [cytosol] + Phosphate [cytosol]
   Genes: k79_116_41 or k79_121_52 or k79_70_54 or k79_87_43
   Rhea 38719, 38720; MetaNetX MNXR96905

46. Copper transport via ABC system (periplasm), EC 3.6.3.4
   ATP [cytosol] + Copper [periplasm] + H2O [cytosol] => ADP [cytosol] + Copper [cytosol] + H+ [cytosol] + Phosphate [cytosol]
   Genes: k79_97_3 or (k79_121_74 and k79_121_75 and k79_121_76)
   Rhea 10376, 10377; MetaNetX MNXR96952

47. Co transport via diffusion (periplasm to cytosol)
   Carbon monoxide [periplasm] <=> Carbon monoxide [cytosol]
   Genes: none (spontaneous)
   MetaNetX MNXR96863

48. Deoxyadenosine transport in via proton symport (periplasm)
   Deoxyadenosine [periplasm] + H+ [periplasm] => Deoxyadenosine [cytosol] + H+ [cytosol]
   Genes: k79_104_162
   Rhea 29979, 29980; MetaNetX MNXR97080

49. D-alanine transport in via proton symport (periplasm)
   D-Alanine [periplasm] + H+ [periplasm] => D-Alanine [cytosol] + H+ [cytosol]
   Rhea 28903, 28904; MetaNetX MNXR97135

50. Deoxycytidine transport in via proton symport (periplasm)
   Deoxycytidine [periplasm] + H+ [periplasm] => Deoxycytidine [cytosol] + H+ [cytosol]
   Genes: k79_104_162
   Rhea 29975, 29976; MetaNetX MNXR97209

51. 2-dehydro-3-deoxy-D-gluconate transport via proton symport, reversible (periplasm)
   2-Dehydro-3-deoxy-D-gluconate [periplasm] + H+ [periplasm] => 2-Dehydro-3-deoxy-D-gluconate [cytosol] + H+ [cytosol]
   Genes: k79_118_54
   Rhea 29943, 29944; MetaNetX MNXR138207

52. Deoxyuridine transport in via proton symport (periplasm)
   Deoxyuridine [periplasm] + H+ [periplasm] => Deoxyuridine [cytosol] + H+ [cytosol]
   Genes: k79_104_162
   Rhea 29967, 29968; MetaNetX MNXR97820

53. 1-deoxy-d-xyluose transport
   1-deoxy-D-xylulose [periplasm] + H+ [periplasm] => 1-deoxy-D-xylulose [cytosol] + H+ [cytosol]
   MetaNetX MNXR97834

54. Ethanolamine transport in via proton symport
   Ethanolamine [periplasm] + H+ [periplasm] => Ethanolamine [cytosol] + H+ [cytosol]
   Genes: k79_90_100
   MetaNetX MNXR97975

55. FAD transporter, periplasm
   Flavin adenine dinucleotide oxidized [cytosol] => Flavin adenine dinucleotide oxidized [periplasm]
   Genes: k79_109_55

56. Iron (III) transport via ABC system (GTP) (periplasm)
   Iron (Fe3+) [periplasm] + GTP [cytosol] + H2O [cytosol] => Iron (Fe3+) [cytosol] + GDP [cytosol] + H+ [cytosol] + Phosphate [cytosol]
   Genes: k79_78_1
   MetaNetX MNXR99513

57. Enterochelin transport2 via ABC system periplasm
   ATP [cytosol] + Enterochelin [cytosol] + H2O [cytosol] => ADP [cytosol] + Enterochelin [periplasm] + H+ [cytosol] + Phosphate [cytosol]
   Genes: k79_123_34 or k79_27_11
   MetaNetX MNXR99542

58. FMN transporter, periplasm
   FMN C17H19N4O9P [cytosol] => FMN C17H19N4O9P [periplasm]
   Genes: k79_109_55

59. Fructose transport via PEP:Pyr PTS (f6p generating) (periplasm)
   D-Fructose [periplasm] + Phosphoenolpyruvate [cytosol] => D-Fructose 6-phosphate [cytosol] + Pyruvate [cytosol]
   Genes: (k79_85_78 and k79_85_79 and k79_85_80) or (k79_83_73 and k79_85_78 and k79_85_79 and k79_85_80)
   MetaNetX MNXR99662

60. D-fructose transport via PEP:Pyr PTS (periplasm)
   D-Fructose [periplasm] + Phosphoenolpyruvate [cytosol] => D-Fructose 1-phosphate [cytosol] + Pyruvate [cytosol]
   Genes: k79_12_30 or (k79_12_30 and k79_83_73)
   MetaNetX MNXR99661

61. Fumarate transport via proton symport (2 H) (periplasm)
   Fumarate [periplasm] + 2 H+ [periplasm] => Fumarate [cytosol] + 2 H+ [cytosol]
   Genes: k79_44_57
   Rhea 29331, 29332; MetaNetX MNXR99711

62. Fumarate transport via proton symport (3 H) (periplasm)
   Fumarate [periplasm] + 3 H+ [periplasm] => Fumarate [cytosol] + 3 H+ [cytosol]
   Genes: k79_77_13
   MetaNetX MNXR99712

63. Sn-glycerol-3-phosphocholine transport via ABC system (periplasm)
   ATP [cytosol] + Sn-Glycero-3-phosphocholine [periplasm] + H2O [cytosol] => ADP [cytosol] + Sn-Glycero-3-phosphocholine [cytosol] + H+ [cytosol] + Phosphate [cytosol]
   Genes: (k79_103_26 and k79_2_3 and k79_6_13 and k79_6_14) or (k79_2_3 and k79_6_12 and k79_6_13 and k79_6_14)
   MetaNetX MNXR99873

64. Sn-glycerol-3-phosphoethanolamine transport via ABC system (periplasm)
   ATP [cytosol] + Sn-Glycero-3-phosphoethanolamine [periplasm] + H2O [cytosol] => ADP [cytosol] + Sn-Glycero-3-phosphoethanolamine [cytosol] + H+ [cytosol] + Phosphate [cytosol]
   Genes: (k79_103_26 and k79_2_3 and k79_6_13 and k79_6_14) or (k79_2_3 and k79_6_12 and k79_6_13 and k79_6_14)
   MetaNetX MNXR99883

65. Sn-glycerol-3-phosphoglycerol transport via ABC system (periplasm)
   ATP [cytosol] + Glycerophosphoglycerol [periplasm] + H2O [cytosol] => ADP [cytosol] + Glycerophosphoglycerol [cytosol] + H+ [cytosol] + Phosphate [cytosol]
   Genes: (k79_103_26 and k79_2_3 and k79_6_13 and k79_6_14) or (k79_2_3 and k79_6_12 and k79_6_13 and k79_6_14)
   MetaNetX MNXR99885

66. Sn-glycerol-3-phosphoethanolamine transport via ABC system (periplasm)
   ATP [cytosol] + Sn-Glycero-3-phospho-1-inositol [periplasm] + H2O [cytosol] => ADP [cytosol] + Sn-Glycero-3-phospho-1-inositol [cytosol] + H+ [cytosol] + Phosphate [cytosol]
   Genes: (k79_103_26 and k79_2_3 and k79_6_13 and k79_6_14) or (k79_2_3 and k79_6_12 and k79_6_13 and k79_6_14)
   MetaNetX MNXR99887

67. Sn-glycerol-3-phosphoserine transport via ABC system (periplasm)
   ATP [cytosol] + Glycerophosphoserine [periplasm] + H2O [cytosol] => ADP [cytosol] + Glycerophosphoserine [cytosol] + H+ [cytosol] + Phosphate [cytosol]
   Genes: (k79_103_26 and k79_2_3 and k79_6_13 and k79_6_14) or (k79_2_3 and k79_6_12 and k79_6_13 and k79_6_14)
   MetaNetX MNXR99892

68. D-galactose transport via ABC system (periplasm), EC 3.6.3.17
   ATP [cytosol] + D-Galactose [periplasm] + H2O [cytosol] => ADP [cytosol] + D-Galactose [cytosol] + H+ [cytosol] + Phosphate [cytosol]
   Genes: k79_110_33 or k79_121_77
   MetaNetX MNXR100023

69. D-glucuronate transport via proton symport, reversible (periplasm)
   D-Glucuronate [periplasm] + H+ [periplasm] => D-Glucuronate [cytosol] + H+ [cytosol]
   Genes: k79_118_54
   Rhea 28955, 28956; MetaNetX MNXR100234

70. D-glucose transport via ABC system (periplasm), EC 3.6.3.17
   ATP [cytosol] + D-Glucose [periplasm] + H2O [cytosol] => ADP [cytosol] + D-Glucose [cytosol] + H+ [cytosol] + Phosphate [cytosol]
   Genes: k79_110_33 or (k79_103_26 and k79_121_6 and k79_2_3)
   MetaNetX MNXR100236

71. D-glucose transport via PEP:Pyr PTS (periplasm)
   D-Glucose [periplasm] + Phosphoenolpyruvate [cytosol] => D-Glucose 6-phosphate [cytosol] + Pyruvate [cytosol]
   Genes: k79_83_75 or (k79_83_73 and k79_83_75) or (k79_83_75 and k79_83_76) or (k79_83_73 and k79_83_75 and k79_83_76) or (k79_83_73 and k79_83_75 and k79_90_73) or (k79_85_78 and k79_85_79 and k79_85_80) or (k79_83_73 and k79_85_78 and k79_85_79 and k79_85_80)
   MetaNetX MNXR100237

72. L-glutamine transport via ABC system (periplasm), EC 3.6.3.21
   ATP [cytosol] + L-Glutamine [periplasm] + H2O [cytosol] => ADP [cytosol] + L-Glutamine [cytosol] + H+ [cytosol] + Phosphate [cytosol]
   Genes: (k79_2_6 and k79_50_9) or (k79_50_10 and k79_50_9) or (k79_106_12 and k79_50_10 and k79_50_9)
   Rhea 29895, 29896; MetaNetX MNXR100258

73. L-glutamate transport via ABC system (periplasm), EC 3.6.3.21
   ATP [cytosol] + L-Glutamate [periplasm] + H2O [cytosol] => ADP [cytosol] + L-Glutamate [cytosol] + H+ [cytosol] + Phosphate [cytosol]
   Genes: (k79_106_11 and k79_118_49) or (k79_106_11 and k79_2_6) or (k79_118_49 and k79_2_5) or (k79_118_49 and k79_87_44) or (k79_2_5 and k79_2_6)
   Rhea 29035, 29036; MetaNetX MNXR100299

74. Na+/glutamate symport (periplasm)
   L-Glutamate [periplasm] + Sodium [periplasm] => L-Glutamate [cytosol] + Sodium [cytosol]
   Genes: k79_101_23
   Rhea 29031, 29032; MetaNetX MNXR100285

75. Sn-Glycerol 3-phosphate transport via ABC system (periplasm), EC 3.6.3.20
   ATP [cytosol] + Glycerol 3-phosphate [periplasm] + H2O [cytosol] => ADP [cytosol] + Glycerol 3-phosphate [cytosol] + H+ [cytosol] + Phosphate [cytosol]
   Genes: (k79_103_26 and k79_2_3 and k79_6_13 and k79_6_14) or (k79_2_3 and k79_6_12 and k79_6_13 and k79_6_14)
   Rhea 21668, 21669; MetaNetX MNXR100320

76. Glycerol transport via channel (periplasm)
   Glycerol [cytosol] <=> Glycerol [periplasm]
   Genes: none (spontaneous)
   Rhea 29675, 29676; MetaNetX MNXR100343

77. Glycine transport in via sodium symport (periplasm)
   Glycine [periplasm] + Sodium [periplasm] => Glycine [cytosol] + Sodium [cytosol]
   Genes: k79_85_37
   MetaNetX MNXR100351

78. Guanine transport in via proton symport (periplasm)
   Guanine [periplasm] + H+ [periplasm] => Guanine [cytosol] + H+ [cytosol]
   Genes: k79_101_7 or k79_37_8
   MetaNetX MNXR100466

79. Guanine transport via diffusion (periplasm)
   Guanine [periplasm] <=> Guanine [cytosol]
   Genes: k79_101_7 or k79_37_8
   MetaNetX MNXR100465

80. H2O transport via diffusion (periplasm)
   H2O [periplasm] <=> H2O [cytosol]
   Genes: none (spontaneous)
   Rhea 29667, 29668; MetaNetX MNXR98641

81. Hydrogen transport diffusion (periplasm)
   Hydrogen [periplasm] <=> Hydrogen [cytosol]
   Genes: (k79_28_102 and k79_28_103 and k79_28_111) (can also be spontaneous)
   MetaNetX MNXR100495

82. L-histidine transport via ABC system (periplasm), EC 3.6.3.21
   ATP [cytosol] + H2O [cytosol] + L-Histidine [periplasm] => ADP [cytosol] + H+ [cytosol] + L-Histidine [cytosol] + Phosphate [cytosol]
   Genes: k79_106_10 or k79_29_29 or k79_87_56 or (k79_106_10 and k79_118_48) or (k79_106_11 and k79_2_6)
   Rhea 29891, 29892; MetaNetX MNXR100644

83. Hypoxanthine transport in via proton symport (periplasm)
   H+ [periplasm] + Hypoxanthine [periplasm] => H+ [cytosol] + Hypoxanthine [cytosol]
   Genes: k79_37_8
   MetaNetX MNXR100748

84. Hypoxanthine transport (periplasm)
   Hypoxanthine [periplasm] <=> Hypoxanthine [cytosol]
   Genes: k79_37_8
   MetaNetX MNXR100749

85. L-lysine transport via ABC system (periplasm), EC 3.6.3.21
   ATP [cytosol] + H2O [cytosol] + L-Lysine [periplasm] => ADP [cytosol] + H+ [cytosol] + L-Lysine [cytosol] + Phosphate [cytosol]
   Genes: k79_106_10 or k79_29_29 or (k79_106_10 and k79_118_48) or (k79_106_10 and k79_2_5) or (k79_2_6 and k79_50_9) or (k79_106_10 and k79_118_50 and k79_50_9) or (k79_118_48 and k79_50_10 and k79_50_9)
   Rhea 29887, 29888; MetaNetX MNXR101265

86. Maltohexaose transport via ABC system (periplasm)
   ATP [cytosol] + H2O [cytosol] + Maltohexaose [periplasm] => ADP [cytosol] + H+ [cytosol] + Maltohexaose [cytosol] + Phosphate [cytosol]
   Genes: (k79_116_45 and k79_2_3 and k79_67_2) or (k79_2_3 and k79_67_2 and k79_67_3)
   MetaNetX MNXR101353

87. Maltose transport via ABC system (periplasm), EC 3.6.3.19
   ATP [cytosol] + H2O [cytosol] + Maltose [periplasm] => ADP [cytosol] + H+ [cytosol] + Maltose [cytosol] + Phosphate [cytosol]
   Genes: (k79_116_45 and k79_2_3 and k79_67_2) or (k79_2_3 and k79_67_2 and k79_67_3)
   Rhea 22132, 22133; MetaNetX MNXR101362

88. Maltose transport via PEP:Pyr PTS (periplasm)
   Maltose [periplasm] + Phosphoenolpyruvate [cytosol] => Maltose 6'-phosphate [cytosol] + Pyruvate [cytosol]
   Genes: k79_83_75 or (k79_83_73 and k79_83_75) or (k79_83_73 and k79_83_75 and k79_90_73)
   MetaNetX MNXR101363

89. Malate transport via proton symport (2 H) (periplasm)
   2 H+ [periplasm] + L-Malate [periplasm] => 2 H+ [cytosol] + L-Malate [cytosol]
   Genes: k79_44_57
   Rhea 29339, 29340; MetaNetX MNXR101370

90. 2-O-alpha-mannosyl-D-glycerate transport via PEP:Pyr PTS (periplasm)
   2(alpha-D-Mannosyl)-D-glycerate [periplasm] + Phosphoenolpyruvate [cytosol] => 2(alpha-D-Mannosyl-6-phosphate)-D-glycerate [cytosol] + Pyruvate [cytosol]
   Genes: k79_12_30 and k79_83_73
   MetaNetX MNXR101394

91. D-mannose transport via PEP:Pyr PTS (periplasm)
   D-Mannose [periplasm] + Phosphoenolpyruvate [cytosol] => D-Mannose 6-phosphate [cytosol] + Pyruvate [cytosol]
   Genes: (k79_85_78 and k79_85_79 and k79_85_80) or (k79_83_73 and k79_85_78 and k79_85_79 and k79_85_80)
   MetaNetX MNXR101401

92. Cytosine transport in via proton symport  periplasm
   5-Methylcytosine [periplasm] + H+ [periplasm] => 5-Methylcytosine [cytosol] + H+ [cytosol]

93. Melibiose transport in via symport (periplasm)
   H+ [periplasm] + Melibiose [periplasm] => H+ [cytosol] + Melibiose [cytosol]
   Genes: k79_103_30 or k79_73_56
   MetaNetX MNXR138587

94. Methanol reversible transport via diffusion (periplasm)
   Methanol [periplasm] <=> Methanol [cytosol]
   Genes: none (spontaneous)
   Rhea 34871, 34872; MetaNetX MNXR101464

95. D-methionine transport via ABC system (periplasm)
   ATP [cytosol] + H2O [cytosol] + D-Methionine [periplasm] => ADP [cytosol] + H+ [cytosol] + D-Methionine [cytosol] + Phosphate [cytosol]
   Genes: (k79_29_29 and k79_29_30) or (k79_29_29 and k79_29_30 and k79_29_31) or (k79_29_30 and k79_29_31 and k79_87_43) or (k79_87_43 and k79_87_44 and k79_87_45)
   Rhea 29767, 29768; MetaNetX MNXR101472

Subsystem: Transport, Inner Membrane